Path2Models BMID000000140367: Glycine, serine and threonine metabolism
Organism: Cellulomonas fimi (strain ATCC 484 / DSM 20113 / JCM 1341 / NBRC 15513 / NCIMB 8980 / NCTC 7547)
28 reactions and 50 genes.
The model assigns no subsystems; reactions are grouped by the KEGG pathway of their KEGG reaction, so a group may be only a fragment of its pathway. Arrows are two-way because the pipeline did not curate directions.

- H2O + L-cystathionine dizwitterion <-> homocysteine zwitterion + L-serine in the intracellular. L-serine hydro-lyase (adding homocysteine; L-cystathionine-forming) (EC 4.2.1.22), encoded by Celf_2962 or MetaCyc_GJFK_1434_MONOMER or MetaCyc_GJFK_3001_MONOMER.
- homocysteine zwitterion + betaine <-> N,N-dimethylglycine zwitterion + L-methionine zwitterion in the intracellular. Trimethylaminoacetate:L-homosysteine S-methyltransferase (EC 2.1.1.5), encoded by Celf_3721.
- H2O + O-phospho-L-serine <-> L-serine + phosphate in the intracellular. O-phospho-L-serine phosphohydrolase (EC 3.1.3.2, 3.1.3.26, 3.1.3.3, 3.1.3.8), encoded by Celf_1717 or MetaCyc_GJFK_1737_MONOMER.
- (6R)-5,10-methylenetetrahydrofolate + H2O + glycine <-> L-serine + (6S)-5,6,7,8-tetrahydrofolate in the intracellular. 5,10-Methylenetetrahydrofolate:glycine hydroxymethyltransferase (EC 2.1.2.1), encoded by Celf_1135 or Celf_3727 or MetaCyc_GJFK_1145_MONOMER.
- NH4(+) + pyruvate <-> L-serine in the intracellular. L-serine ammonia-lyase (EC 4.2.1.13, 4.3.1.15, 4.3.1.17, 4.3.1.19), encoded by Celf_2949.
- H2O + D-glyceraldehyde 3-phosphate + L-tryptophan zwitterion <-> L-serine + (1S,2R)-1-C-(indol-3-yl)glycerol 3-phosphate(2-) in the intracellular. L-serine hydro-lyase [adding 1-C-(indol-3-yl)glycerol 3-phosphate; L-tryptophan and glyceraldehyde-3-phosphate-forming] (EC 4.2.1.20), encoded by Celf_1658 or Celf_1808 or Celf_1809 or MetaCyc_GJFK_1829_MONOMER or MetaCyc_GJFK_1675_MONOMER.
- H2O + L-cysteine zwitterion <-> H(+) + L-serine + hydrogen sulfide in the intracellular. L-serine hydro-lyase (adding hydrogen sulfide, L-cysteine-forming) (EC 4.2.1.22, 4.4.1.1), encoded by Celf_2962.
- L-serine + glyoxylate <-> glycine + 3-hydroxypyruvate in the intracellular. L-Serine:glyoxylate aminotransferase (EC 2.6.1.45), encoded by Celf_1135.
- glycine + acetaldehyde <-> L-allothreonine zwitterion in the intracellular. L-Allothreonine acetaldehyde-lyase (EC 4.1.2.48, 4.1.2.49, 4.1.2.5), encoded by Celf_1923.
- glycine + acetaldehyde <-> L-threonine zwitterion in the intracellular. L-threonine acetaldehyde-lyase (glycine-forming) (EC 4.1.2.48, 4.1.2.5), encoded by Celf_1923 or MetaCyc_GJFK_1946_MONOMER.
- NH4(+) + 2-oxobutanoate <-> L-threonine zwitterion in the intracellular. L-threonine ammonia-lyase (2-oxobutanoate-forming) (EC 4.3.1.19), encoded by Celf_2949 or MetaCyc_GJFK_2988_MONOMER.
- O-phosphonato-L-homoserine(2-) + H2O <-> L-threonine zwitterion + phosphate in the intracellular. O-phospho-L-homoserine phosphate-lyase (adding water;L-threonine-forming) (EC 4.2.3.1, 4.2.99.2), encoded by Celf_2817 or MetaCyc_GJFK_2855_MONOMER.
- 2 H(+) + NADH(2-) + L-2-amino-3-oxobutanoate <-> L-threonine zwitterion + NAD(+) in the intracellular. L-threonine:NAD+ oxidoreductase (EC 1.1.1.103), no gene assigned.
- H(+) + NADH(2-) + 3-phospho-hydroxypyruvate <-> 3-phospho-D-glycerate + NAD(+) in the intracellular. 3-Phospho-D-glycerate:NAD+ 2-oxidoreductase (EC 1.1.1.95), encoded by Celf_1593 or MetaCyc_GJFK_1610_MONOMER.
- 3-phospho-D-glycerate <-> 2-phospho-D-glycerate in the intracellular. 2-Phospho-D-glycerate 2,3-phosphomutase (EC 5.4.2.1, 5.4.2.4), encoded by Celf_0412 or Celf_0585 or Celf_2257 or Celf_2408 or Celf_3537 or MetaCyc_GJFK_415_MONOMER or MetaCyc_GJFK_918_MONOMER or MetaCyc_GJFK_2112_MONOMER or MetaCyc_GJFK_2285_MONOMER or MetaCyc_GJFK_2440_MONOMER or MetaCyc_GJFK_3587_MONOMER.
- H(+) + 3-phospho-D-glycerate + ADP <-> D-glycerate + ATP in the intracellular. ATP:(R)-glycerate 3-phosphotransferase (EC 2.7.1.31), encoded by Celf_2194 or MetaCyc_GJFK_2221_MONOMER.
- H(+) + NADH(2-) + L-aspartate 4-semialdehyde <-> L-homoserine zwitterion + NAD(+) in the intracellular. L-Homoserine:NAD+ oxidoreductase (EC 1.1.1.3), encoded by Celf_2818.
- H(+) + O-phosphonato-L-homoserine(2-) + ADP <-> ATP + L-homoserine zwitterion in the intracellular. ATP:L-homoserine O-phosphotransferase (EC 2.7.1.39), encoded by Celf_2816 or MetaCyc_GJFK_2854_MONOMER.
- H(+) + L-aspartate 4-semialdehyde + NADPH <-> L-homoserine zwitterion + NADP(+) in the intracellular. L-homoserine:NADP+ oxidoreductase (EC 1.1.1.3), encoded by Celf_2818 or MetaCyc_GJFK_2856_MONOMER.
- H(+) + 4-phosphonato-L-aspartic acid(2-) + NADPH <-> L-aspartate 4-semialdehyde + NADP(+) + phosphate in the intracellular. L-Aspartate-4-semialdehyde:NADP+ oxidoreductase (phosphorylating) (EC 1.2.1.11), encoded by Celf_3410 or MetaCyc_GJFK_3457_MONOMER.
- H(+) + NADH(2-) + lipoylprotein <-> dihydrolipoylprotein + NAD(+) in the intracellular. dihydrolipoylprotein:NAD+ oxidoreductase (EC 1.8.1.4), encoded by Celf_1371 or Celf_2210 or Celf_2852.
- NH4(+) + dihydrolipoylprotein + (6R)-5,10-methylenetetrahydrofolate <-> (6S)-5,6,7,8-tetrahydrofolate + S(8)-aminomethyldihydrolipoylprotein in the intracellular. S-aminomethyldihydrolipoylprotein:(6S)-tetrahydrofolate aminomethyltransferase (ammonia-forming) (EC 2.1.2.10), encoded by Celf_3727 or Celf_1135.
- CO(2) + S(8)-aminomethyldihydrolipoylprotein <-> glycine + lipoylprotein in the intracellular. glycine:lipoylprotein oxidoreductase (decarboxylating and acceptor-aminomethylating) (EC 1.4.4.2), encoded by Celf_3728.
- ATP + L-aspartate(1-) <-> 4-phosphonato-L-aspartic acid(2-) + ADP in the intracellular. ATP:L-aspartate 4-phosphotransferase (EC 2.7.2.4), encoded by Celf_3411 or MetaCyc_GJFK_3458_MONOMER.
- 2-oxoglutarate + O-phospho-L-serine <-> 3-phospho-hydroxypyruvate + L-glutamate in the intracellular. 3-Phosphoserine:2-oxoglutarate aminotransferase (EC 2.6.1.52), encoded by Celf_0736 or MetaCyc_GJFK_741_MONOMER.
- H(+) + L-2,4-diazaniumylbutyrate <-> CO(2) + propane-1,3-diamine in the intracellular. L-2,4-diaminobutanoate carboxy-lyase (EC 4.1.1.86), encoded by Celf_3060.
- H2O + L-cystathionine dizwitterion <-> NH4(+) + 2-oxobutanoate + L-cysteine zwitterion in the intracellular. L-cystathionine cysteine-lyase (deaminating; 2-oxobutanoate-forming) (EC 4.4.1.1), encoded by MetaCyc_GJFK_1434_MONOMER.
- NH4(+) + hydrogen peroxide + methylglyoxal <-> ammonioacetone + H2O + dioxygen in the intracellular. aminoacetone:oxygen oxidoreductase(deaminating) (EC 1.4.3.21, 1.4.3.4), no gene assigned.

Genes: Celf_0412, Celf_0585, Celf_2257, Celf_2408, Celf_3537, MetaCyc_GJFK_415_MONOMER, MetaCyc_GJFK_918_MONOMER, MetaCyc_GJFK_2112_MONOMER, MetaCyc_GJFK_2285_MONOMER, MetaCyc_GJFK_2440_MONOMER, MetaCyc_GJFK_3587_MONOMER, Celf_2194, MetaCyc_GJFK_2221_MONOMER, Celf_1593, MetaCyc_GJFK_1610_MONOMER, Celf_2962, MetaCyc_GJFK_1434_MONOMER, MetaCyc_GJFK_3001_MONOMER, Celf_1923, Celf_3411, MetaCyc_GJFK_3458_MONOMER, Celf_0736, MetaCyc_GJFK_741_MONOMER, Celf_1717, MetaCyc_GJFK_1737_MONOMER, Celf_1135, Celf_3727, MetaCyc_GJFK_1145_MONOMER, Celf_2949, MetaCyc_GJFK_2988_MONOMER, MetaCyc_GJFK_1946_MONOMER, Celf_2817, MetaCyc_GJFK_2855_MONOMER, Celf_3410, MetaCyc_GJFK_3457_MONOMER, Celf_2816, MetaCyc_GJFK_2854_MONOMER, Celf_3728, Celf_2818, MetaCyc_GJFK_2856_MONOMER, Celf_1371, Celf_2210, Celf_2852, Celf_1658, Celf_1808, Celf_1809, MetaCyc_GJFK_1829_MONOMER, MetaCyc_GJFK_1675_MONOMER, Celf_3060, Celf_3721